AGORA2 Staphylococcus aureus 08BA02176: genome-scale metabolic model of Staphylococcus aureus 08BA02176 (version 2.01)
AGORA2 reconstructs the metabolism of human-associated microbes: drafts from KBase/ModelSEED refined with the DEMETER pipeline (Heinken et al. 2023, PMID 36658342).

The model has 1397 reactions, 1166 metabolites and 825 genes. Metabolites by compartment: cytosol 1000, extracellular space 166.

Subsystems (reactions, genes):
- Transport, extracellular: 188, 147
- Exchange/demand reaction: 184, 109
- Glycerophospholipid metabolism: 158, 22
- Fatty acid synthesis: 119, 9
- Cell wall biosynthesis: 71, 33
- Nucleotide interconversion: 68, 31
- Valine, leucine, and isoleucine metabolism: 34, 26
- Glycolysis/gluconeogenesis: 33, 33
- Ubiquinone and other terpenoid-quinone biosynthesis: 25, 9
- Arginine and proline metabolism: 24, 25
- Folate metabolism: 24, 18
- Pyrimidine synthesis: 23, 14
- Citric acid cycle: 22, 23
- Pyruvate metabolism: 22, 27
- Glycine, serine, alanine, and threonine metabolism: 22, 23
- Pentose phosphate pathway: 20, 19
- Methionine and cysteine metabolism: 19, 21
- Peptide metabolism: 18, 2
- Histidine metabolism: 17, 15
- Reactions with no subsystem: 15, 20
- Vitamin B2 metabolism: 14, 13
- Aminosugar metabolism: 13, 16
- Purine catabolism: 11, 10
- Vitamin B12 metabolism: 11, 3
- CoA synthesis: 11, 10
- Purine synthesis: 11, 12
- Phenylalanine metabolism: 11, 12
- Heme synthesis: 10, 10
- Pyrimidine catabolism: 10, 4
- NAD metabolism: 10, 8
- Galactose metabolism: 9, 6
- Tryptophan metabolism: 9, 14
- Fatty acid oxidation: 9, 8
- Thiamine metabolism: 9, 9
- Lysine metabolism: 8, 10
- Alanine and aspartate metabolism: 8, 8
- Glutamate metabolism: 7, 8
- Terpenoid backbone biosynthesis: 7, 4
- Glyoxylate and dicarboxylate metabolism: 7, 9
- Glutathione metabolism: 6, 3
- Urea cycle: 6, 6
- Cholesterol metabolism: 6, 4
- Fructose and mannose metabolism: 6, 6
- Propanoate metabolism: 5, 7
- Biotin metabolism: 5, 6
- Squalene and cholesterol synthesis: 5, 6
- Starch and sucrose metabolism: 5, 3
- Unassigned: 5, 3
- Beta-alanine metabolism: 4, 3
- Drug metabolism: 4, 3
- Butanoate metabolism: 4, 5
- Nucleotide salvage pathway: 4, 4
- Vitamin B6 metabolism: 3, 4
- Pentose and glucuronate interconversions: 3, 3
- Tetrahydrobiopterin metabolism: 3, 2
- Naphthalene degradation: 3, 1
- Inositol phosphate metabolism: 3, 1
- Tyrosine metabolism: 3, 5
- ROS detoxification: 3, 8
- Polycyclic aromatic hydrocarbon degradation: 2, 1
- Aminobenzoate degradation: 2, 2
- Methane metabolism: 2, 2
- Oxidative phosphorylation: 2, 5
- tRNA Charging: 2, 2
- Nitrogen metabolism: 2, 1
- Sulfur metabolism: 2, 4
- Benzoate degradation: 1, 1
- Miscellaneous: 1, 0
- Selenoamino acid metabolism: 1, 1
- Biosynthesis of siderophore group nonribosomal peptides: 1, 1
- Lipoate metabolism: 1, 2
- Others: 1, 1